AGORA2 Porphyromonas asaccharolytica DSM 20707: Nucleotide salvage pathway
Organism: Porphyromonas asaccharolytica DSM 20707
3 reactions and 2 genes.
Reactions are grouped by the subsystem they have in other AGORA2 strains.

1. Guanine Phosphoribosyltransferase, EC 2.4.2.22, 2.4.2.7, 2.4.2.8
   Guanine + 5-Phospho-alpha-D-ribose 1-diphosphate -> GMP + Diphosphate  (cytoplasm)
   Genes: g.3543.peg.1345

2. Hypoxanthine Phosphoribosyltransferase (Hypoxanthine), EC 2.4.2.8
   Hypoxanthine + 5-Phospho-alpha-D-ribose 1-diphosphate -> IMP + Diphosphate  (cytoplasm)
   Genes: g.3543.peg.1345

3. uracil phosphoribosyltransferase, EC 2.4.2.9
   5-Phospho-alpha-D-ribose 1-diphosphate + uracil -> Diphosphate + UMP  (cytoplasm)
   Genes: g.3543.peg.87 and unknown gene

Genes: g.3543.peg.1345, g.3543.peg.87